2585117.3 (emmamglass/ProbioticsAndWomensHealth): Chlorocyclohexane and chlorobenzene degradation
Organism: Alistipes onderdonkii subsp. vulgaris
7 reactions and 4 genes.
The model file names no subsystems; reactions are grouped by the subsystem or pathway that their identifiers have in BiGG, VMH, KEGG or MetaCyc, so a group may be only a fragment of its pathway.
Gene identifiers with a prefix, such as dji:CH75_12035, appear to be sequence matches in KEGG and can belong to other species.

reaction | equation | compartment | EC | gene rule | PMID
rxn03599_c: Chloroacetic acid halidohydrolase | Chloroacetic acid + H2O ⇌ H+ + Cl- + Glycolate | cytosol | 3.8.1.2, 3.8.1.3 | dji:CH75_12035 | -
rxn38509_c: 4-carboxymethylenebut-2-en-4-olide lactonohydrolase | trans-4-Carboxymethylenebut-2-en-4-olide + H2O ⇌ Maleylacetate + H+ | cytosol | 3.1.1.45 | thc:TCCBUS3UF1_17280 or dpg:DESPIGER_0862 | -
rxn38059_c: 4-Carboxymethylenebut-2-en-4-olide lactonohydrolase | 4-Carboxymethylenebut-2-en-4-olide + H2O ⇌ H+ + Maleylacetate | cytosol | 3.1.1.45 | thc:TCCBUS3UF1_17280 or dpg:DESPIGER_0862 | -
rxn04650_c: 4-carboxymethylenebut-2-en-4-olide lactonohydrolase | 2,5-Dichloro-carboxymethylenebut-2-en-4-olide + H2O → 2,5-Dichloro-4-oxohex-2-enedioate + H+ | cytosol | 3.1.1.45 | thc:TCCBUS3UF1_17280 or dpg:DESPIGER_0862 | -
rxn15998_c: 2,3,5-trichlorodienelactone lactonohydrolase | 2,3,5-Trichlorodienelactone + H2O → 2,3,5-Trichloromaleylacetate + H+ | cytosol | 3.1.1.45 | thc:TCCBUS3UF1_17280 or dpg:DESPIGER_0862 | -
rxn03800_c: Protoanemonin lactonohydrolase | Protoanemonin + H2O ⇌ cis-Acetylacrylate + H+ | cytosol | 3.1.1.45 | thc:TCCBUS3UF1_17280 or dpg:DESPIGER_0862 | -
rxn03706_c: rxn03706 | 4-Chlorocatechol + O2 → 5-Chloro-2-hydroxymuconic semialdehyde + H+ | cytosol | 1.13.11.2 | sdj:NCTC13534_00262 | -